Choline-phosphate cytidylyltransferase A (gene PCYT1A, UniProt P49585, HMDBP00755, locus 3q29); also called CCT A, CCT-alpha, CT A, CTP:phosphocholine cytidylyltransferase A, Phosphorylcholine transferase A (part 8 of 15)

Organism: Homo sapiens

Associated metabolites:
PC(20:4(7E,9E,11Z,13E)-3OH(5S,6R,15S)/20:2(11Z,14Z)); PC(20:4(7E,9E,11Z,13E)-3OH(5S,6R,15S)/20:3(5Z,8Z,11Z)); PC(20:4(7E,9E,11Z,13E)-3OH(5S,6R,15S)/20:3(8Z,11Z,14Z)); PC(20:4(7E,9E,11Z,13E)-3OH(5S,6R,15S)/20:4(5Z,8Z,11Z,14Z)); PC(20:4(7E,9E,11Z,13E)-3OH(5S,6R,15S)/20:4(8Z,11Z,14Z,17Z)); PC(20:4(7E,9E,11Z,13E)-3OH(5S,6R,15S)/20:5(5Z,8Z,11Z,14Z,17Z)); PC(20:4(7E,9E,11Z,13E)-3OH(5S,6R,15S)/22:0); PC(20:4(7E,9E,11Z,13E)-3OH(5S,6R,15S)/22:1(13Z)); PC(20:4(7E,9E,11Z,13E)-3OH(5S,6R,15S)/22:2(13Z,16Z)); PC(20:4(7E,9E,11Z,13E)-3OH(5S,6R,15S)/22:3(10Z,13Z,16Z)); PC(20:4(7E,9E,11Z,13E)-3OH(5S,6R,15S)/22:4(7Z,10Z,13Z,16Z)); PC(20:4(7E,9E,11Z,13E)-3OH(5S,6R,15S)/22:5(4Z,7Z,10Z,13Z,16Z)); PC(20:4(7E,9E,11Z,13E)-3OH(5S,6R,15S)/22:5(7Z,10Z,13Z,16Z,19Z)); PC(20:4(7E,9E,11Z,13E)-3OH(5S,6R,15S)/22:6(4Z,7Z,10Z,13Z,16Z,19Z)); PC(20:4(7E,9E,11Z,13E)-3OH(5S,6R,15S)/24:0); PC(20:4(7E,9E,11Z,13E)-3OH(5S,6R,15S)/24:1(15Z)); PC(20:4(7E,9E,11Z,13E)-3OH(5S,6R,15S)/2:0); PC(20:4(7E,9E,11Z,13E)-3OH(5S,6R,15S)/DiMe(11,3)); PC(20:4(7E,9E,11Z,13E)-3OH(5S,6R,15S)/DiMe(11,5)); PC(20:4(7E,9E,11Z,13E)-3OH(5S,6R,15S)/DiMe(13,5)); PC(20:4(7E,9E,11Z,13E)-3OH(5S,6R,15S)/DiMe(9,3)); PC(20:4(7E,9E,11Z,13E)-3OH(5S,6R,15S)/DiMe(9,5)); PC(20:4(7E,9E,11Z,13E)-3OH(5S,6R,15S)/P-16:0); PC(20:4(7E,9E,11Z,13E)-3OH(5S,6R,15S)/P-18:0); PC(20:4(7E,9E,11Z,13E)-3OH(5S,6R,15S)/P-18:1(11Z)); PC(20:4(7E,9E,11Z,13E)-3OH(5S,6R,15S)/P-18:1(9Z)); PC(20:4(8Z,11Z,14Z,17Z)-2OH(5S,6R)/14:0); PC(20:4(8Z,11Z,14Z,17Z)-2OH(5S,6R)/14:1(9Z)); PC(20:4(8Z,11Z,14Z,17Z)-2OH(5S,6R)/15:0); PC(20:4(8Z,11Z,14Z,17Z)-2OH(5S,6R)/16:0); PC(20:4(8Z,11Z,14Z,17Z)-2OH(5S,6R)/16:1(9Z)); PC(20:4(8Z,11Z,14Z,17Z)-2OH(5S,6R)/17:0); PC(20:4(8Z,11Z,14Z,17Z)-2OH(5S,6R)/18:0); PC(20:4(8Z,11Z,14Z,17Z)-2OH(5S,6R)/18:1(11Z)); PC(20:4(8Z,11Z,14Z,17Z)-2OH(5S,6R)/18:1(9Z)); PC(20:4(8Z,11Z,14Z,17Z)-2OH(5S,6R)/18:2(9Z,12Z)); PC(20:4(8Z,11Z,14Z,17Z)-2OH(5S,6R)/18:3(6Z,9Z,12Z)); PC(20:4(8Z,11Z,14Z,17Z)-2OH(5S,6R)/18:3(9Z,12Z,15Z)); PC(20:4(8Z,11Z,14Z,17Z)-2OH(5S,6R)/18:4(6Z,9Z,12Z,15Z)); PC(20:4(8Z,11Z,14Z,17Z)-2OH(5S,6R)/20:0); PC(20:4(8Z,11Z,14Z,17Z)-2OH(5S,6R)/20:1(11Z)); PC(20:4(8Z,11Z,14Z,17Z)-2OH(5S,6R)/20:2(11Z,14Z)); PC(20:4(8Z,11Z,14Z,17Z)-2OH(5S,6R)/20:3(5Z,8Z,11Z)); PC(20:4(8Z,11Z,14Z,17Z)-2OH(5S,6R)/20:3(8Z,11Z,14Z)); PC(20:4(8Z,11Z,14Z,17Z)-2OH(5S,6R)/20:4(5Z,8Z,11Z,14Z)); PC(20:4(8Z,11Z,14Z,17Z)-2OH(5S,6R)/20:4(8Z,11Z,14Z,17Z)); PC(20:4(8Z,11Z,14Z,17Z)-2OH(5S,6R)/20:5(5Z,8Z,11Z,14Z,17Z)); PC(20:4(8Z,11Z,14Z,17Z)-2OH(5S,6R)/22:0); PC(20:4(8Z,11Z,14Z,17Z)-2OH(5S,6R)/22:1(13Z)); PC(20:4(8Z,11Z,14Z,17Z)-2OH(5S,6R)/22:2(13Z,16Z)); PC(20:4(8Z,11Z,14Z,17Z)-2OH(5S,6R)/22:3(10Z,13Z,16Z)); PC(20:4(8Z,11Z,14Z,17Z)-2OH(5S,6R)/22:4(7Z,10Z,13Z,16Z)); PC(20:4(8Z,11Z,14Z,17Z)-2OH(5S,6R)/22:5(4Z,7Z,10Z,13Z,16Z)); PC(20:4(8Z,11Z,14Z,17Z)-2OH(5S,6R)/22:5(7Z,10Z,13Z,16Z,19Z)); PC(20:4(8Z,11Z,14Z,17Z)-2OH(5S,6R)/22:6(4Z,7Z,10Z,13Z,16Z,19Z)); PC(20:4(8Z,11Z,14Z,17Z)-2OH(5S,6R)/24:0); PC(20:4(8Z,11Z,14Z,17Z)-2OH(5S,6R)/24:1(15Z)); PC(20:4(8Z,11Z,14Z,17Z)-2OH(5S,6R)/2:0); PC(20:4(8Z,11Z,14Z,17Z)-2OH(5S,6R)/DiMe(11,3)); PC(20:4(8Z,11Z,14Z,17Z)-2OH(5S,6R)/DiMe(11,5)); PC(20:4(8Z,11Z,14Z,17Z)-2OH(5S,6R)/DiMe(13,5)); PC(20:4(8Z,11Z,14Z,17Z)-2OH(5S,6R)/DiMe(9,3)); PC(20:4(8Z,11Z,14Z,17Z)-2OH(5S,6R)/DiMe(9,5)); PC(20:4(8Z,11Z,14Z,17Z)-2OH(5S,6R)/P-16:0); PC(20:4(8Z,11Z,14Z,17Z)-2OH(5S,6R)/P-18:0); PC(20:4(8Z,11Z,14Z,17Z)-2OH(5S,6R)/P-18:1(11Z)); PC(20:4(8Z,11Z,14Z,17Z)-2OH(5S,6R)/P-18:1(9Z)); PC(20:4(8Z,11Z,14Z,17Z)/18:1(12Z)-2OH(9,10)); PC(20:4(8Z,11Z,14Z,17Z)/18:1(12Z)-O(9S,10R)); PC(20:4(8Z,11Z,14Z,17Z)/18:1(9Z)-O(12,13)); PC(20:4(8Z,11Z,14Z,17Z)/18:2(10E,12Z)+=O(9)); PC(20:4(8Z,11Z,14Z,17Z)/18:2(9Z,11E)+=O(13)); PC(20:4(8Z,11Z,14Z,17Z)/18:3(10,12,15)-OH(9)); PC(20:4(8Z,11Z,14Z,17Z)/18:3(9,11,15)-OH(13)); PC(20:4(8Z,11Z,14Z,17Z)/20:3(5Z,11Z,14Z)-O(8,9)); PC(20:4(8Z,11Z,14Z,17Z)/20:3(5Z,8Z,11Z)-O(14R,15S)); PC(20:4(8Z,11Z,14Z,17Z)/20:3(5Z,8Z,14Z)-O(11S,12R)); PC(20:4(8Z,11Z,14Z,17Z)/20:3(6,8,11)-OH(5)); PC(20:4(8Z,11Z,14Z,17Z)/20:3(8Z,11Z,14Z)-2OH(5,6)); PC(20:4(8Z,11Z,14Z,17Z)/20:3(8Z,11Z,14Z)-O(5,6)); PC(20:4(8Z,11Z,14Z,17Z)/20:4(5E,8Z,12Z,14Z)-OH(11R)); PC(20:4(8Z,11Z,14Z,17Z)/20:4(5Z,7E,11Z,14Z)-OH(9)); PC(20:4(8Z,11Z,14Z,17Z)/20:4(5Z,8Z,10E,14Z)-OH(12S)); PC(20:4(8Z,11Z,14Z,17Z)/20:4(5Z,8Z,11Z,13E)+=O(15)); PC(20:4(8Z,11Z,14Z,17Z)/20:4(5Z,8Z,11Z,13E)-OH(15S)); PC(20:4(8Z,11Z,14Z,17Z)/20:4(5Z,8Z,11Z,14Z)-OH(16R)); PC(20:4(8Z,11Z,14Z,17Z)/20:4(5Z,8Z,11Z,14Z)-OH(17)); PC(20:4(8Z,11Z,14Z,17Z)/20:4(5Z,8Z,11Z,14Z)-OH(18R)); PC(20:4(8Z,11Z,14Z,17Z)/20:4(5Z,8Z,11Z,14Z)-OH(19S)); PC(20:4(8Z,11Z,14Z,17Z)/20:4(5Z,8Z,11Z,14Z)-OH(20)); PC(20:4(8Z,11Z,14Z,17Z)/20:4(6E,8Z,11Z,13E)-2OH(5S,15S)); PC(20:4(8Z,11Z,14Z,17Z)/20:4(6E,8Z,11Z,14Z)+=O(5)); PC(20:4(8Z,11Z,14Z,17Z)/20:4(6E,8Z,11Z,14Z)-OH(5S)); PC(20:4(8Z,11Z,14Z,17Z)/20:4(6Z,8E,10E,14Z)-2OH(5S,12R)); PC(20:4(8Z,11Z,14Z,17Z)/20:4(7E,9E,11Z,13E)-3OH(5S,6R,15S)); PC(20:4(8Z,11Z,14Z,17Z)/20:4(8Z,11Z,14Z,17Z)-2OH(5S,6R)); PC(20:4(8Z,11Z,14Z,17Z)/20:5(5Z,8Z,10E,14Z,17Z)-OH(12)); PC(20:4(8Z,11Z,14Z,17Z)/20:5(5Z,8Z,11Z,14Z,16E)-OH(18)); PC(20:4(8Z,11Z,14Z,17Z)/20:5(5Z,8Z,11Z,14Z,16E)-OH(18R)); PC(20:4(8Z,11Z,14Z,17Z)/20:5(6E,8Z,11Z,14Z,17Z)-OH(5)); PC(20:4(8Z,11Z,14Z,17Z)/20:5(7Z,9Z,11E,13E,17Z)-3OH(5,6,15)); PC(20:4(8Z,11Z,14Z,17Z)/22:5(4Z,7Z,10Z,13Z,19Z)-O(16,17)); PC(20:4(8Z,11Z,14Z,17Z)/22:6(4Z,7Z,10Z,12E,16Z,19Z)-OH(14)); PC(20:4(8Z,11Z,14Z,17Z)/22:6(4Z,7Z,10Z,13E,15E,19Z)-OH(17)); PC(20:4(8Z,11Z,14Z,17Z)/22:6(4Z,7Z,11E,13Z,15E,19Z)-2OH(10S,17)); PC(20:4(8Z,11Z,14Z,17Z)/22:6(4Z,8Z,10Z,13Z,16Z,19Z)-OH(7)); PC(20:4(8Z,11Z,14Z,17Z)/22:6(5Z,7Z,10Z,13Z,16Z,19Z)-OH(4)); PC(20:4(8Z,11Z,14Z,17Z)/22:6(5Z,8E,10Z,13Z,15E,19Z)-2OH(7S, 17S)); PC(20:4(8Z,11Z,14Z,17Z)/5-iso PGF2VI); PC(20:4(8Z,11Z,14Z,17Z)/6 keto-PGF1alpha); PC(20:4(8Z,11Z,14Z,17Z)/LTE4); PC(20:4(8Z,11Z,14Z,17Z)/PGD1); PC(20:4(8Z,11Z,14Z,17Z)/PGD2); PC(20:4(8Z,11Z,14Z,17Z)/PGE1); PC(20:4(8Z,11Z,14Z,17Z)/PGE2); PC(20:4(8Z,11Z,14Z,17Z)/PGF1alpha); PC(20:4(8Z,11Z,14Z,17Z)/PGF2alpha); PC(20:4(8Z,11Z,14Z,17Z)/PGJ2); PC(20:4(8Z,11Z,14Z,17Z)/TXB2); PC(20:5(5Z,8Z,10E,14Z,17Z)-OH(12)/14:0); PC(20:5(5Z,8Z,10E,14Z,17Z)-OH(12)/14:1(9Z)); PC(20:5(5Z,8Z,10E,14Z,17Z)-OH(12)/15:0); PC(20:5(5Z,8Z,10E,14Z,17Z)-OH(12)/16:0); PC(20:5(5Z,8Z,10E,14Z,17Z)-OH(12)/16:1(9Z)); PC(20:5(5Z,8Z,10E,14Z,17Z)-OH(12)/17:0); PC(20:5(5Z,8Z,10E,14Z,17Z)-OH(12)/18:0); PC(20:5(5Z,8Z,10E,14Z,17Z)-OH(12)/18:1(11Z)); PC(20:5(5Z,8Z,10E,14Z,17Z)-OH(12)/18:1(9Z)); PC(20:5(5Z,8Z,10E,14Z,17Z)-OH(12)/18:2(9Z,12Z)); PC(20:5(5Z,8Z,10E,14Z,17Z)-OH(12)/18:3(6Z,9Z,12Z)); PC(20:5(5Z,8Z,10E,14Z,17Z)-OH(12)/18:3(9Z,12Z,15Z)); PC(20:5(5Z,8Z,10E,14Z,17Z)-OH(12)/18:4(6Z,9Z,12Z,15Z)); PC(20:5(5Z,8Z,10E,14Z,17Z)-OH(12)/20:0); PC(20:5(5Z,8Z,10E,14Z,17Z)-OH(12)/20:1(11Z)); PC(20:5(5Z,8Z,10E,14Z,17Z)-OH(12)/20:2(11Z,14Z)); PC(20:5(5Z,8Z,10E,14Z,17Z)-OH(12)/20:3(5Z,8Z,11Z)); PC(20:5(5Z,8Z,10E,14Z,17Z)-OH(12)/20:3(8Z,11Z,14Z)); PC(20:5(5Z,8Z,10E,14Z,17Z)-OH(12)/20:4(5Z,8Z,11Z,14Z)); PC(20:5(5Z,8Z,10E,14Z,17Z)-OH(12)/20:4(8Z,11Z,14Z,17Z)); PC(20:5(5Z,8Z,10E,14Z,17Z)-OH(12)/20:5(5Z,8Z,11Z,14Z,17Z)); PC(20:5(5Z,8Z,10E,14Z,17Z)-OH(12)/22:0); PC(20:5(5Z,8Z,10E,14Z,17Z)-OH(12)/22:1(13Z)); PC(20:5(5Z,8Z,10E,14Z,17Z)-OH(12)/22:2(13Z,16Z)); PC(20:5(5Z,8Z,10E,14Z,17Z)-OH(12)/22:3(10Z,13Z,16Z)); PC(20:5(5Z,8Z,10E,14Z,17Z)-OH(12)/22:4(7Z,10Z,13Z,16Z)); PC(20:5(5Z,8Z,10E,14Z,17Z)-OH(12)/22:5(4Z,7Z,10Z,13Z,16Z)); PC(20:5(5Z,8Z,10E,14Z,17Z)-OH(12)/22:5(7Z,10Z,13Z,16Z,19Z)); PC(20:5(5Z,8Z,10E,14Z,17Z)-OH(12)/22:6(4Z,7Z,10Z,13Z,16Z,19Z)); PC(20:5(5Z,8Z,10E,14Z,17Z)-OH(12)/24:0); PC(20:5(5Z,8Z,10E,14Z,17Z)-OH(12)/24:1(15Z)); PC(20:5(5Z,8Z,10E,14Z,17Z)-OH(12)/2:0); PC(20:5(5Z,8Z,10E,14Z,17Z)-OH(12)/DiMe(11,3)); PC(20:5(5Z,8Z,10E,14Z,17Z)-OH(12)/DiMe(11,5)); PC(20:5(5Z,8Z,10E,14Z,17Z)-OH(12)/DiMe(13,5)); PC(20:5(5Z,8Z,10E,14Z,17Z)-OH(12)/DiMe(9,3)); PC(20:5(5Z,8Z,10E,14Z,17Z)-OH(12)/DiMe(9,5)); PC(20:5(5Z,8Z,10E,14Z,17Z)-OH(12)/P-16:0); PC(20:5(5Z,8Z,10E,14Z,17Z)-OH(12)/P-18:0); PC(20:5(5Z,8Z,10E,14Z,17Z)-OH(12)/P-18:1(11Z)); PC(20:5(5Z,8Z,10E,14Z,17Z)-OH(12)/P-18:1(9Z)); PC(20:5(5Z,8Z,11Z,14Z,16E)-OH(18)/14:0); PC(20:5(5Z,8Z,11Z,14Z,16E)-OH(18)/14:1(9Z)); PC(20:5(5Z,8Z,11Z,14Z,16E)-OH(18)/15:0); PC(20:5(5Z,8Z,11Z,14Z,16E)-OH(18)/16:0); PC(20:5(5Z,8Z,11Z,14Z,16E)-OH(18)/16:1(9Z)); PC(20:5(5Z,8Z,11Z,14Z,16E)-OH(18)/17:0); PC(20:5(5Z,8Z,11Z,14Z,16E)-OH(18)/18:0); PC(20:5(5Z,8Z,11Z,14Z,16E)-OH(18)/18:1(11Z)); PC(20:5(5Z,8Z,11Z,14Z,16E)-OH(18)/18:1(9Z)); PC(20:5(5Z,8Z,11Z,14Z,16E)-OH(18)/18:2(9Z,12Z)); PC(20:5(5Z,8Z,11Z,14Z,16E)-OH(18)/18:3(6Z,9Z,12Z)); PC(20:5(5Z,8Z,11Z,14Z,16E)-OH(18)/18:3(9Z,12Z,15Z)); PC(20:5(5Z,8Z,11Z,14Z,16E)-OH(18)/18:4(6Z,9Z,12Z,15Z)); PC(20:5(5Z,8Z,11Z,14Z,16E)-OH(18)/20:0); PC(20:5(5Z,8Z,11Z,14Z,16E)-OH(18)/20:1(11Z)); PC(20:5(5Z,8Z,11Z,14Z,16E)-OH(18)/20:2(11Z,14Z)); PC(20:5(5Z,8Z,11Z,14Z,16E)-OH(18)/20:3(5Z,8Z,11Z)); PC(20:5(5Z,8Z,11Z,14Z,16E)-OH(18)/20:3(8Z,11Z,14Z)); PC(20:5(5Z,8Z,11Z,14Z,16E)-OH(18)/20:4(5Z,8Z,11Z,14Z)); PC(20:5(5Z,8Z,11Z,14Z,16E)-OH(18)/20:4(8Z,11Z,14Z,17Z)); PC(20:5(5Z,8Z,11Z,14Z,16E)-OH(18)/20:5(5Z,8Z,11Z,14Z,17Z)); PC(20:5(5Z,8Z,11Z,14Z,16E)-OH(18)/22:0); PC(20:5(5Z,8Z,11Z,14Z,16E)-OH(18)/22:1(13Z)); PC(20:5(5Z,8Z,11Z,14Z,16E)-OH(18)/22:2(13Z,16Z)); PC(20:5(5Z,8Z,11Z,14Z,16E)-OH(18)/22:3(10Z,13Z,16Z)); PC(20:5(5Z,8Z,11Z,14Z,16E)-OH(18)/22:4(7Z,10Z,13Z,16Z)); PC(20:5(5Z,8Z,11Z,14Z,16E)-OH(18)/22:5(4Z,7Z,10Z,13Z,16Z)); PC(20:5(5Z,8Z,11Z,14Z,16E)-OH(18)/22:5(7Z,10Z,13Z,16Z,19Z)); PC(20:5(5Z,8Z,11Z,14Z,16E)-OH(18)/22:6(4Z,7Z,10Z,13Z,16Z,19Z)); PC(20:5(5Z,8Z,11Z,14Z,16E)-OH(18)/24:0); PC(20:5(5Z,8Z,11Z,14Z,16E)-OH(18)/24:1(15Z)); PC(20:5(5Z,8Z,11Z,14Z,16E)-OH(18)/2:0); PC(20:5(5Z,8Z,11Z,14Z,16E)-OH(18)/DiMe(11,3)); PC(20:5(5Z,8Z,11Z,14Z,16E)-OH(18)/DiMe(11,5)); PC(20:5(5Z,8Z,11Z,14Z,16E)-OH(18)/DiMe(13,5)); PC(20:5(5Z,8Z,11Z,14Z,16E)-OH(18)/DiMe(9,3)); PC(20:5(5Z,8Z,11Z,14Z,16E)-OH(18)/DiMe(9,5)); PC(20:5(5Z,8Z,11Z,14Z,16E)-OH(18)/P-16:0); PC(20:5(5Z,8Z,11Z,14Z,16E)-OH(18)/P-18:0); PC(20:5(5Z,8Z,11Z,14Z,16E)-OH(18)/P-18:1(11Z)); PC(20:5(5Z,8Z,11Z,14Z,16E)-OH(18)/P-18:1(9Z)); PC(20:5(5Z,8Z,11Z,14Z,16E)-OH(18R)/14:0); PC(20:5(5Z,8Z,11Z,14Z,16E)-OH(18R)/14:1(9Z)); PC(20:5(5Z,8Z,11Z,14Z,16E)-OH(18R)/15:0); PC(20:5(5Z,8Z,11Z,14Z,16E)-OH(18R)/16:0); PC(20:5(5Z,8Z,11Z,14Z,16E)-OH(18R)/16:1(9Z)); PC(20:5(5Z,8Z,11Z,14Z,16E)-OH(18R)/17:0); PC(20:5(5Z,8Z,11Z,14Z,16E)-OH(18R)/18:0); PC(20:5(5Z,8Z,11Z,14Z,16E)-OH(18R)/18:1(11Z)); PC(20:5(5Z,8Z,11Z,14Z,16E)-OH(18R)/18:1(9Z)); PC(20:5(5Z,8Z,11Z,14Z,16E)-OH(18R)/18:2(9Z,12Z)); PC(20:5(5Z,8Z,11Z,14Z,16E)-OH(18R)/18:3(6Z,9Z,12Z)); PC(20:5(5Z,8Z,11Z,14Z,16E)-OH(18R)/18:3(9Z,12Z,15Z)); PC(20:5(5Z,8Z,11Z,14Z,16E)-OH(18R)/18:4(6Z,9Z,12Z,15Z)); PC(20:5(5Z,8Z,11Z,14Z,16E)-OH(18R)/20:0); PC(20:5(5Z,8Z,11Z,14Z,16E)-OH(18R)/20:1(11Z)); PC(20:5(5Z,8Z,11Z,14Z,16E)-OH(18R)/20:2(11Z,14Z)); PC(20:5(5Z,8Z,11Z,14Z,16E)-OH(18R)/20:3(5Z,8Z,11Z)); PC(20:5(5Z,8Z,11Z,14Z,16E)-OH(18R)/20:3(8Z,11Z,14Z)); PC(20:5(5Z,8Z,11Z,14Z,16E)-OH(18R)/20:4(5Z,8Z,11Z,14Z)); PC(20:5(5Z,8Z,11Z,14Z,16E)-OH(18R)/20:4(8Z,11Z,14Z,17Z)); PC(20:5(5Z,8Z,11Z,14Z,16E)-OH(18R)/20:5(5Z,8Z,11Z,14Z,17Z)); PC(20:5(5Z,8Z,11Z,14Z,16E)-OH(18R)/22:0); PC(20:5(5Z,8Z,11Z,14Z,16E)-OH(18R)/22:1(13Z)); PC(20:5(5Z,8Z,11Z,14Z,16E)-OH(18R)/22:2(13Z,16Z)); PC(20:5(5Z,8Z,11Z,14Z,16E)-OH(18R)/22:3(10Z,13Z,16Z)); PC(20:5(5Z,8Z,11Z,14Z,16E)-OH(18R)/22:4(7Z,10Z,13Z,16Z)); PC(20:5(5Z,8Z,11Z,14Z,16E)-OH(18R)/22:5(4Z,7Z,10Z,13Z,16Z)); PC(20:5(5Z,8Z,11Z,14Z,16E)-OH(18R)/22:5(7Z,10Z,13Z,16Z,19Z)); PC(20:5(5Z,8Z,11Z,14Z,16E)-OH(18R)/22:6(4Z,7Z,10Z,13Z,16Z,19Z)); PC(20:5(5Z,8Z,11Z,14Z,16E)-OH(18R)/24:0); PC(20:5(5Z,8Z,11Z,14Z,16E)-OH(18R)/24:1(15Z)); PC(20:5(5Z,8Z,11Z,14Z,16E)-OH(18R)/2:0); PC(20:5(5Z,8Z,11Z,14Z,16E)-OH(18R)/DiMe(11,3)); PC(20:5(5Z,8Z,11Z,14Z,16E)-OH(18R)/DiMe(11,5)); PC(20:5(5Z,8Z,11Z,14Z,16E)-OH(18R)/DiMe(13,5)); PC(20:5(5Z,8Z,11Z,14Z,16E)-OH(18R)/DiMe(9,3)); PC(20:5(5Z,8Z,11Z,14Z,16E)-OH(18R)/DiMe(9,5)); PC(20:5(5Z,8Z,11Z,14Z,16E)-OH(18R)/P-16:0); PC(20:5(5Z,8Z,11Z,14Z,16E)-OH(18R)/P-18:0); PC(20:5(5Z,8Z,11Z,14Z,16E)-OH(18R)/P-18:1(11Z)); PC(20:5(5Z,8Z,11Z,14Z,16E)-OH(18R)/P-18:1(9Z)); PC(20:5(5Z,8Z,11Z,14Z,17Z)/18:1(12Z)-2OH(9,10)); PC(20:5(5Z,8Z,11Z,14Z,17Z)/18:1(12Z)-O(9S,10R)); PC(20:5(5Z,8Z,11Z,14Z,17Z)/18:1(9Z)-O(12,13)); PC(20:5(5Z,8Z,11Z,14Z,17Z)/18:2(10E,12Z)+=O(9)); PC(20:5(5Z,8Z,11Z,14Z,17Z)/18:2(9Z,11E)+=O(13)); PC(20:5(5Z,8Z,11Z,14Z,17Z)/18:3(10,12,15)-OH(9)); PC(20:5(5Z,8Z,11Z,14Z,17Z)/18:3(9,11,15)-OH(13)); PC(20:5(5Z,8Z,11Z,14Z,17Z)/20:3(5Z,11Z,14Z)-O(8,9)); PC(20:5(5Z,8Z,11Z,14Z,17Z)/20:3(5Z,8Z,11Z)-O(14R,15S)); PC(20:5(5Z,8Z,11Z,14Z,17Z)/20:3(5Z,8Z,14Z)-O(11S,12R)); PC(20:5(5Z,8Z,11Z,14Z,17Z)/20:3(6,8,11)-OH(5)); PC(20:5(5Z,8Z,11Z,14Z,17Z)/20:3(8Z,11Z,14Z)-2OH(5,6)); PC(20:5(5Z,8Z,11Z,14Z,17Z)/20:3(8Z,11Z,14Z)-O(5,6)); PC(20:5(5Z,8Z,11Z,14Z,17Z)/20:4(5E,8Z,12Z,14Z)-OH(11R)); PC(20:5(5Z,8Z,11Z,14Z,17Z)/20:4(5Z,7E,11Z,14Z)-OH(9)); PC(20:5(5Z,8Z,11Z,14Z,17Z)/20:4(5Z,8Z,10E,14Z)-OH(12S)); PC(20:5(5Z,8Z,11Z,14Z,17Z)/20:4(5Z,8Z,11Z,13E)+=O(15)); PC(20:5(5Z,8Z,11Z,14Z,17Z)/20:4(5Z,8Z,11Z,13E)-OH(15S)); PC(20:5(5Z,8Z,11Z,14Z,17Z)/20:4(5Z,8Z,11Z,14Z)-OH(16R)); PC(20:5(5Z,8Z,11Z,14Z,17Z)/20:4(5Z,8Z,11Z,14Z)-OH(17)); PC(20:5(5Z,8Z,11Z,14Z,17Z)/20:4(5Z,8Z,11Z,14Z)-OH(18R)); PC(20:5(5Z,8Z,11Z,14Z,17Z)/20:4(5Z,8Z,11Z,14Z)-OH(19S)); PC(20:5(5Z,8Z,11Z,14Z,17Z)/20:4(5Z,8Z,11Z,14Z)-OH(20)); PC(20:5(5Z,8Z,11Z,14Z,17Z)/20:4(6E,8Z,11Z,13E)-2OH(5S,15S)); PC(20:5(5Z,8Z,11Z,14Z,17Z)/20:4(6E,8Z,11Z,14Z)+=O(5)); PC(20:5(5Z,8Z,11Z,14Z,17Z)/20:4(6E,8Z,11Z,14Z)-OH(5S)); PC(20:5(5Z,8Z,11Z,14Z,17Z)/20:4(6Z,8E,10E,14Z)-2OH(5S,12R)); PC(20:5(5Z,8Z,11Z,14Z,17Z)/20:4(7E,9E,11Z,13E)-3OH(5S,6R,15S)); PC(20:5(5Z,8Z,11Z,14Z,17Z)/20:4(8Z,11Z,14Z,17Z)-2OH(5S,6R)); PC(20:5(5Z,8Z,11Z,14Z,17Z)/20:5(5Z,8Z,10E,14Z,17Z)-OH(12)); PC(20:5(5Z,8Z,11Z,14Z,17Z)/20:5(5Z,8Z,11Z,14Z,16E)-OH(18)); PC(20:5(5Z,8Z,11Z,14Z,17Z)/20:5(5Z,8Z,11Z,14Z,16E)-OH(18R)); PC(20:5(5Z,8Z,11Z,14Z,17Z)/20:5(6E,8Z,11Z,14Z,17Z)-OH(5)); PC(20:5(5Z,8Z,11Z,14Z,17Z)/20:5(7Z,9Z,11E,13E,17Z)-3OH(5,6,15)); PC(20:5(5Z,8Z,11Z,14Z,17Z)/22:5(4Z,7Z,10Z,13Z,19Z)-O(16,17)); PC(20:5(5Z,8Z,11Z,14Z,17Z)/22:6(4Z,7Z,10Z,12E,16Z,19Z)-OH(14)); PC(20:5(5Z,8Z,11Z,14Z,17Z)/22:6(4Z,7Z,10Z,13E,15E,19Z)-OH(17)); PC(20:5(5Z,8Z,11Z,14Z,17Z)/22:6(4Z,7Z,11E,13Z,15E,19Z)-2OH(10S,17)); PC(20:5(5Z,8Z,11Z,14Z,17Z)/22:6(4Z,8Z,10Z,13Z,16Z,19Z)-OH(7)); PC(20:5(5Z,8Z,11Z,14Z,17Z)/22:6(5Z,7Z,10Z,13Z,16Z,19Z)-OH(4)); PC(20:5(5Z,8Z,11Z,14Z,17Z)/22:6(5Z,8E,10Z,13Z,15E,19Z)-2OH(7S, 17S)); PC(20:5(5Z,8Z,11Z,14Z,17Z)/5-iso PGF2VI); PC(20:5(5Z,8Z,11Z,14Z,17Z)/6 keto-PGF1alpha); PC(20:5(5Z,8Z,11Z,14Z,17Z)/LTE4); PC(20:5(5Z,8Z,11Z,14Z,17Z)/PGD1); PC(20:5(5Z,8Z,11Z,14Z,17Z)/PGD2); PC(20:5(5Z,8Z,11Z,14Z,17Z)/PGE1); PC(20:5(5Z,8Z,11Z,14Z,17Z)/PGE2); PC(20:5(5Z,8Z,11Z,14Z,17Z)/PGF1alpha); PC(20:5(5Z,8Z,11Z,14Z,17Z)/PGF2alpha); PC(20:5(5Z,8Z,11Z,14Z,17Z)/PGJ2); PC(20:5(5Z,8Z,11Z,14Z,17Z)/TXB2); PC(20:5(6E,8Z,11Z,14Z,17Z)-OH(5)/14:0); PC(20:5(6E,8Z,11Z,14Z,17Z)-OH(5)/14:1(9Z)); PC(20:5(6E,8Z,11Z,14Z,17Z)-OH(5)/15:0); PC(20:5(6E,8Z,11Z,14Z,17Z)-OH(5)/16:0); PC(20:5(6E,8Z,11Z,14Z,17Z)-OH(5)/16:1(9Z)); PC(20:5(6E,8Z,11Z,14Z,17Z)-OH(5)/17:0); PC(20:5(6E,8Z,11Z,14Z,17Z)-OH(5)/18:0); PC(20:5(6E,8Z,11Z,14Z,17Z)-OH(5)/18:1(11Z)); PC(20:5(6E,8Z,11Z,14Z,17Z)-OH(5)/18:1(9Z)); PC(20:5(6E,8Z,11Z,14Z,17Z)-OH(5)/18:2(9Z,12Z)); PC(20:5(6E,8Z,11Z,14Z,17Z)-OH(5)/18:3(6Z,9Z,12Z)); PC(20:5(6E,8Z,11Z,14Z,17Z)-OH(5)/18:3(9Z,12Z,15Z)); PC(20:5(6E,8Z,11Z,14Z,17Z)-OH(5)/18:4(6Z,9Z,12Z,15Z)); PC(20:5(6E,8Z,11Z,14Z,17Z)-OH(5)/20:0); PC(20:5(6E,8Z,11Z,14Z,17Z)-OH(5)/20:1(11Z)); PC(20:5(6E,8Z,11Z,14Z,17Z)-OH(5)/20:2(11Z,14Z)); PC(20:5(6E,8Z,11Z,14Z,17Z)-OH(5)/20:3(5Z,8Z,11Z)); PC(20:5(6E,8Z,11Z,14Z,17Z)-OH(5)/20:3(8Z,11Z,14Z)); PC(20:5(6E,8Z,11Z,14Z,17Z)-OH(5)/20:4(5Z,8Z,11Z,14Z)); PC(20:5(6E,8Z,11Z,14Z,17Z)-OH(5)/20:4(8Z,11Z,14Z,17Z)); PC(20:5(6E,8Z,11Z,14Z,17Z)-OH(5)/20:5(5Z,8Z,11Z,14Z,17Z)); PC(20:5(6E,8Z,11Z,14Z,17Z)-OH(5)/22:0); PC(20:5(6E,8Z,11Z,14Z,17Z)-OH(5)/22:1(13Z)); PC(20:5(6E,8Z,11Z,14Z,17Z)-OH(5)/22:2(13Z,16Z)); PC(20:5(6E,8Z,11Z,14Z,17Z)-OH(5)/22:3(10Z,13Z,16Z)); PC(20:5(6E,8Z,11Z,14Z,17Z)-OH(5)/22:4(7Z,10Z,13Z,16Z)); PC(20:5(6E,8Z,11Z,14Z,17Z)-OH(5)/22:5(4Z,7Z,10Z,13Z,16Z)); PC(20:5(6E,8Z,11Z,14Z,17Z)-OH(5)/22:5(7Z,10Z,13Z,16Z,19Z)); PC(20:5(6E,8Z,11Z,14Z,17Z)-OH(5)/22:6(4Z,7Z,10Z,13Z,16Z,19Z)); PC(20:5(6E,8Z,11Z,14Z,17Z)-OH(5)/24:0); PC(20:5(6E,8Z,11Z,14Z,17Z)-OH(5)/24:1(15Z)); PC(20:5(6E,8Z,11Z,14Z,17Z)-OH(5)/2:0); PC(20:5(6E,8Z,11Z,14Z,17Z)-OH(5)/DiMe(11,3)); PC(20:5(6E,8Z,11Z,14Z,17Z)-OH(5)/DiMe(11,5)); PC(20:5(6E,8Z,11Z,14Z,17Z)-OH(5)/DiMe(13,5)); PC(20:5(6E,8Z,11Z,14Z,17Z)-OH(5)/DiMe(9,3)); PC(20:5(6E,8Z,11Z,14Z,17Z)-OH(5)/DiMe(9,5)); PC(20:5(6E,8Z,11Z,14Z,17Z)-OH(5)/P-16:0); PC(20:5(6E,8Z,11Z,14Z,17Z)-OH(5)/P-18:0); PC(20:5(6E,8Z,11Z,14Z,17Z)-OH(5)/P-18:1(11Z)); PC(20:5(6E,8Z,11Z,14Z,17Z)-OH(5)/P-18:1(9Z)); PC(20:5(7Z,9Z,11E,13E,17Z)-3OH(5,6,15)/14:0); PC(20:5(7Z,9Z,11E,13E,17Z)-3OH(5,6,15)/14:1(9Z)); PC(20:5(7Z,9Z,11E,13E,17Z)-3OH(5,6,15)/15:0); PC(20:5(7Z,9Z,11E,13E,17Z)-3OH(5,6,15)/16:0); PC(20:5(7Z,9Z,11E,13E,17Z)-3OH(5,6,15)/16:1(9Z)); PC(20:5(7Z,9Z,11E,13E,17Z)-3OH(5,6,15)/17:0); PC(20:5(7Z,9Z,11E,13E,17Z)-3OH(5,6,15)/18:0); PC(20:5(7Z,9Z,11E,13E,17Z)-3OH(5,6,15)/18:1(11Z)); PC(20:5(7Z,9Z,11E,13E,17Z)-3OH(5,6,15)/18:1(9Z)); PC(20:5(7Z,9Z,11E,13E,17Z)-3OH(5,6,15)/18:2(9Z,12Z)); PC(20:5(7Z,9Z,11E,13E,17Z)-3OH(5,6,15)/18:3(6Z,9Z,12Z)); PC(20:5(7Z,9Z,11E,13E,17Z)-3OH(5,6,15)/18:3(9Z,12Z,15Z)); PC(20:5(7Z,9Z,11E,13E,17Z)-3OH(5,6,15)/18:4(6Z,9Z,12Z,15Z)); PC(20:5(7Z,9Z,11E,13E,17Z)-3OH(5,6,15)/20:0); PC(20:5(7Z,9Z,11E,13E,17Z)-3OH(5,6,15)/20:1(11Z)); PC(20:5(7Z,9Z,11E,13E,17Z)-3OH(5,6,15)/20:2(11Z,14Z)); PC(20:5(7Z,9Z,11E,13E,17Z)-3OH(5,6,15)/20:3(5Z,8Z,11Z)); PC(20:5(7Z,9Z,11E,13E,17Z)-3OH(5,6,15)/20:3(8Z,11Z,14Z)); PC(20:5(7Z,9Z,11E,13E,17Z)-3OH(5,6,15)/20:4(5Z,8Z,11Z,14Z)); PC(20:5(7Z,9Z,11E,13E,17Z)-3OH(5,6,15)/20:4(8Z,11Z,14Z,17Z)); PC(20:5(7Z,9Z,11E,13E,17Z)-3OH(5,6,15)/20:5(5Z,8Z,11Z,14Z,17Z)); PC(20:5(7Z,9Z,11E,13E,17Z)-3OH(5,6,15)/22:0); PC(20:5(7Z,9Z,11E,13E,17Z)-3OH(5,6,15)/22:1(13Z)); PC(20:5(7Z,9Z,11E,13E,17Z)-3OH(5,6,15)/22:2(13Z,16Z)); PC(20:5(7Z,9Z,11E,13E,17Z)-3OH(5,6,15)/22:3(10Z,13Z,16Z)); PC(20:5(7Z,9Z,11E,13E,17Z)-3OH(5,6,15)/22:4(7Z,10Z,13Z,16Z)); PC(20:5(7Z,9Z,11E,13E,17Z)-3OH(5,6,15)/22:5(4Z,7Z,10Z,13Z,16Z)); PC(20:5(7Z,9Z,11E,13E,17Z)-3OH(5,6,15)/22:5(7Z,10Z,13Z,16Z,19Z)); PC(20:5(7Z,9Z,11E,13E,17Z)-3OH(5,6,15)/22:6(4Z,7Z,10Z,13Z,16Z,19Z)); PC(20:5(7Z,9Z,11E,13E,17Z)-3OH(5,6,15)/24:0); PC(20:5(7Z,9Z,11E,13E,17Z)-3OH(5,6,15)/24:1(15Z)); PC(20:5(7Z,9Z,11E,13E,17Z)-3OH(5,6,15)/2:0); PC(20:5(7Z,9Z,11E,13E,17Z)-3OH(5,6,15)/DiMe(11,3)); PC(20:5(7Z,9Z,11E,13E,17Z)-3OH(5,6,15)/DiMe(11,5)); PC(20:5(7Z,9Z,11E,13E,17Z)-3OH(5,6,15)/DiMe(13,5)); PC(20:5(7Z,9Z,11E,13E,17Z)-3OH(5,6,15)/DiMe(9,3)); PC(20:5(7Z,9Z,11E,13E,17Z)-3OH(5,6,15)/DiMe(9,5)); PC(20:5(7Z,9Z,11E,13E,17Z)-3OH(5,6,15)/P-16:0); PC(20:5(7Z,9Z,11E,13E,17Z)-3OH(5,6,15)/P-18:0); PC(20:5(7Z,9Z,11E,13E,17Z)-3OH(5,6,15)/P-18:1(11Z)); PC(20:5(7Z,9Z,11E,13E,17Z)-3OH(5,6,15)/P-18:1(9Z)); PC(22:0/18:1(12Z)-2OH(9,10)); PC(22:0/18:1(12Z)-O(9S,10R)); PC(22:0/18:1(9Z)-O(12,13)); PC(22:0/18:2(10E,12Z)+=O(9)); PC(22:0/18:2(9Z,11E)+=O(13)); PC(22:0/18:3(10,12,15)-OH(9)); PC(22:0/18:3(9,11,15)-OH(13)); PC(22:0/20:3(5Z,11Z,14Z)-O(8,9)); PC(22:0/20:3(5Z,8Z,11Z)-O(14R,15S)); PC(22:0/20:3(5Z,8Z,14Z)-O(11S,12R)); PC(22:0/20:3(6,8,11)-OH(5)); PC(22:0/20:3(8Z,11Z,14Z)-2OH(5,6)); PC(22:0/20:3(8Z,11Z,14Z)-O(5,6)); PC(22:0/20:4(5E,8Z,12Z,14Z)-OH(11R)); PC(22:0/20:4(5Z,7E,11Z,14Z)-OH(9)); PC(22:0/20:4(5Z,8Z,10E,14Z)-OH(12S)); PC(22:0/20:4(5Z,8Z,11Z,13E)+=O(15)); PC(22:0/20:4(5Z,8Z,11Z,13E)-OH(15S)); PC(22:0/20:4(5Z,8Z,11Z,14Z)-OH(16R)); PC(22:0/20:4(5Z,8Z,11Z,14Z)-OH(17)); PC(22:0/20:4(5Z,8Z,11Z,14Z)-OH(18R)); PC(22:0/20:4(5Z,8Z,11Z,14Z)-OH(19S)); PC(22:0/20:4(5Z,8Z,11Z,14Z)-OH(20)); PC(22:0/20:4(6E,8Z,11Z,13E)-2OH(5S,15S)); PC(22:0/20:4(6E,8Z,11Z,14Z)+=O(5)); PC(22:0/20:4(6E,8Z,11Z,14Z)-OH(5S)); PC(22:0/20:4(6Z,8E,10E,14Z)-2OH(5S,12R)); PC(22:0/20:4(7E,9E,11Z,13E)-3OH(5S,6R,15S)); PC(22:0/20:4(8Z,11Z,14Z,17Z)-2OH(5S,6R)); PC(22:0/20:5(5Z,8Z,10E,14Z,17Z)-OH(12)); PC(22:0/20:5(5Z,8Z,11Z,14Z,16E)-OH(18)); PC(22:0/20:5(5Z,8Z,11Z,14Z,16E)-OH(18R)); PC(22:0/20:5(6E,8Z,11Z,14Z,17Z)-OH(5)); PC(22:0/20:5(7Z,9Z,11E,13E,17Z)-3OH(5,6,15)); PC(22:0/22:5(4Z,7Z,10Z,13Z,19Z)-O(16,17)); PC(22:0/22:6(4Z,7Z,10Z,12E,16Z,19Z)-OH(14)); PC(22:0/22:6(4Z,7Z,10Z,13E,15E,19Z)-OH(17)); PC(22:0/22:6(4Z,7Z,11E,13Z,15E,19Z)-2OH(10S,17)); PC(22:0/22:6(4Z,8Z,10Z,13Z,16Z,19Z)-OH(7)); PC(22:0/22:6(5Z,7Z,10Z,13Z,16Z,19Z)-OH(4)); PC(22:0/22:6(5Z,8E,10Z,13Z,15E,19Z)-2OH(7S, 17S)); PC(22:0/5-iso PGF2VI); PC(22:0/6 keto-PGF1alpha); PC(22:0/LTE4); PC(22:0/PGD1); PC(22:0/PGD2); PC(22:0/PGE1); PC(22:0/PGE2); PC(22:0/PGF1alpha); PC(22:0/PGF2alpha); PC(22:0/PGJ2); PC(22:0/TXB2); PC(22:1(13Z)/18:1(12Z)-2OH(9,10)); PC(22:1(13Z)/18:1(12Z)-O(9S,10R)); PC(22:1(13Z)/18:1(9Z)-O(12,13)); PC(22:1(13Z)/18:2(10E,12Z)+=O(9)); PC(22:1(13Z)/18:2(9Z,11E)+=O(13)); PC(22:1(13Z)/18:3(10,12,15)-OH(9)); PC(22:1(13Z)/18:3(9,11,15)-OH(13)); PC(22:1(13Z)/20:3(5Z,11Z,14Z)-O(8,9)); PC(22:1(13Z)/20:3(5Z,8Z,11Z)-O(14R,15S)); PC(22:1(13Z)/20:3(5Z,8Z,14Z)-O(11S,12R)); PC(22:1(13Z)/20:3(6,8,11)-OH(5)); PC(22:1(13Z)/20:3(8Z,11Z,14Z)-2OH(5,6)); PC(22:1(13Z)/20:3(8Z,11Z,14Z)-O(5,6)); PC(22:1(13Z)/20:4(5E,8Z,12Z,14Z)-OH(11R)); PC(22:1(13Z)/20:4(5Z,7E,11Z,14Z)-OH(9)); PC(22:1(13Z)/20:4(5Z,8Z,10E,14Z)-OH(12S)); PC(22:1(13Z)/20:4(5Z,8Z,11Z,13E)+=O(15)); PC(22:1(13Z)/20:4(5Z,8Z,11Z,13E)-OH(15S)); PC(22:1(13Z)/20:4(5Z,8Z,11Z,14Z)-OH(16R)); PC(22:1(13Z)/20:4(5Z,8Z,11Z,14Z)-OH(17)); PC(22:1(13Z)/20:4(5Z,8Z,11Z,14Z)-OH(18R)); PC(22:1(13Z)/20:4(5Z,8Z,11Z,14Z)-OH(19S)); PC(22:1(13Z)/20:4(5Z,8Z,11Z,14Z)-OH(20)); PC(22:1(13Z)/20:4(6E,8Z,11Z,13E)-2OH(5S,15S)); PC(22:1(13Z)/20:4(6E,8Z,11Z,14Z)+=O(5)); PC(22:1(13Z)/20:4(6E,8Z,11Z,14Z)-OH(5S)); PC(22:1(13Z)/20:4(6Z,8E,10E,14Z)-2OH(5S,12R)); PC(22:1(13Z)/20:4(7E,9E,11Z,13E)-3OH(5S,6R,15S)); PC(22:1(13Z)/20:4(8Z,11Z,14Z,17Z)-2OH(5S,6R)); PC(22:1(13Z)/20:5(5Z,8Z,10E,14Z,17Z)-OH(12)); PC(22:1(13Z)/20:5(5Z,8Z,11Z,14Z,16E)-OH(18)); PC(22:1(13Z)/20:5(5Z,8Z,11Z,14Z,16E)-OH(18R)); PC(22:1(13Z)/20:5(6E,8Z,11Z,14Z,17Z)-OH(5)); PC(22:1(13Z)/20:5(7Z,9Z,11E,13E,17Z)-3OH(5,6,15)); PC(22:1(13Z)/22:5(4Z,7Z,10Z,13Z,19Z)-O(16,17)); PC(22:1(13Z)/22:6(4Z,7Z,10Z,12E,16Z,19Z)-OH(14)); PC(22:1(13Z)/22:6(4Z,7Z,10Z,13E,15E,19Z)-OH(17)); PC(22:1(13Z)/22:6(4Z,7Z,11E,13Z,15E,19Z)-2OH(10S,17)); PC(22:1(13Z)/22:6(4Z,8Z,10Z,13Z,16Z,19Z)-OH(7)); PC(22:1(13Z)/22:6(5Z,7Z,10Z,13Z,16Z,19Z)-OH(4)); PC(22:1(13Z)/22:6(5Z,8E,10Z,13Z,15E,19Z)-2OH(7S, 17S)); PC(22:1(13Z)/5-iso PGF2VI); PC(22:1(13Z)/6 keto-PGF1alpha); PC(22:1(13Z)/LTE4); PC(22:1(13Z)/PGD1); PC(22:1(13Z)/PGD2); PC(22:1(13Z)/PGE1); PC(22:1(13Z)/PGE2); PC(22:1(13Z)/PGF1alpha); PC(22:1(13Z)/PGF2alpha); PC(22:1(13Z)/PGJ2); PC(22:1(13Z)/TXB2)